SRR9275015.asm1 (Gibbons-Lab/2021_microbiome_course_data): Fatty acid activation
Organism: an organism or community that the file does not name
7 reactions and 6 genes.
The model file names no subsystems; reactions are grouped by the subsystem or pathway that their identifiers have in BiGG, VMH, KEGG or MetaCyc, so a group may be only a fragment of its pathway.

1. Fatty acid  CoA ligase  hexadecanoate (FACOAL160), EC 6.2.1.3
   ATP + CoA + Hexadecanoate (n-C16:0) → AMP + Palmitoyl-CoA (n-C16:0CoA) + Diphosphate  (cytosol)
   Genes: k141_27_50 or k141_62_191 or k141_66_56 or k141_74_77 or k141_79_157
   Rhea 30751, 30752; KEGG R01280; MetaNetX MNXR99153

2. Fatty acid  CoA ligase  hexadecenoate (FACOAL161)
   ATP + CoA + Hexadecenoate (n-C16:1) → AMP + Hexadecenoyl-CoA (n-C16:1CoA) + Diphosphate  (cytosol)
   Genes: k141_27_50 or k141_62_191 or k141_66_56 or k141_74_77 or k141_79_157
   MetaNetX MNXR99156

3. Fatty acid  CoA ligase  octadecanoate (FACOAL180), EC 6.2.1.3
   ATP + CoA + Octadecanoate (n-C18:0) → AMP + Diphosphate + Stearoyl-CoA (n-C18:0CoA)  (cytosol)
   Genes: k141_27_50 or k141_62_191 or k141_66_56 or k141_74_77 or k141_79_157
   Rhea 33615, 33616; MetaNetX MNXR99164

4. Fatty acid  CoA ligase  octadecenoate (FACOAL181)
   ATP + CoA + Octadecenoate (n-C18:1) → AMP + Octadecenoyl-CoA (n-C18:1CoA) + Diphosphate  (cytosol)
   Genes: k141_27_50 or k141_54_39 or k141_62_191 or k141_66_56 or k141_74_77 or k141_79_157
   MetaNetX MNXR99168

5. Fatty-acid--CoA ligase (FACOAL1812)
   ATP + CoA + Vaccenic acid → AMP + Diphosphate + Vaccenyl coenzyme A  (cytosol)
   Genes: k141_27_50 or k141_62_191
   MetaNetX MNXR99170

6. Linoleic acid:CoA ligase (AMP-forming) (FACOAL1821), EC 6.2.1.3
   ATP + CoA + Linoleic acid (all cis C18:2) n-6 → AMP + Linoleic coenzyme A + Diphosphate  (cytosol)
   Genes: k141_27_50 or k141_62_191 or k141_66_56 or k141_74_77 or k141_79_157
   Rhea 33651, 33652; MetaNetX MNXR99175

7. Fatty-acid--CoA ligase (octanoate) (FACOAL80), EC 6.2.1.3
   ATP + CoA + Octanoate (n-C8:0) → AMP + Octanoyl-CoA (n-C8:0CoA) + Diphosphate  (cytosol)
   Genes: k141_27_50 or k141_62_191 or k141_66_56 or k141_74_77 or k141_79_157
   Rhea 33631, 33632; MetaNetX MNXR99205

Genes: k141_27_50, k141_62_191, k141_66_56, k141_74_77, k141_79_157, k141_54_39